A KEGG organism pathway
Organism: Salmonella enterica subsp. enterica serovar Typhimurium 14028S (Prokaryotes > Bacteria > Enterobacteria > Salmonella)
Derived from the reference map by orthology, which does not show that the pathway is active here.

Reactions:
3-Oxo-OPC8-CoA => OPC6-CoA. OPC6-CoA + Acetyl-CoA <=> CoA + 3-Oxo-OPC8-CoA (R07891, EC 2.3.1.16). Catalysed by acetyl-CoA acyltransferase: fadI (STM14_2938), fadA (STM14_4788).
3-Oxo-OPC6-CoA => OPC4-CoA. OPC4-CoA + Acetyl-CoA <=> CoA + 3-Oxo-OPC6-CoA (R07895, EC 2.3.1.16). Catalysed by acetyl-CoA acyltransferase: fadI, fadA.
3-Oxo-OPC4-CoA => (+)-7-Isojasmonic acid CoA. (+)-7-Isojasmonic acid CoA + Acetyl-CoA <=> CoA + 3-Oxo-OPC4-CoA (R07899, EC 2.3.1.16). Catalysed by acetyl-CoA acyltransferase: fadI, fadA.
Phosphatidylcholine => (9Z,12Z,15Z)-Octadecatrienoic acid. Phosphatidylcholine + H2O <=> 1-Acyl-sn-glycero-3-phosphocholine + (9Z,12Z,15Z)-Octadecatrienoic acid (R07859, EC 3.1.1.4). Catalysed by phospholipase A1/A2: pldA (STM14_4760).
Phosphatidylcholine => (9Z,12Z,15Z)-Octadecatrienoic acid. Phosphatidylcholine + H2O <=> 2-Acyl-sn-glycero-3-phosphocholine + (9Z,12Z,15Z)-Octadecatrienoic acid (R07860, EC 3.1.1.32). Catalysed by phospholipase A1/A2: pldA.

The pathway described above: alpha-Linolenic acid metabolism - Salmonella enterica subsp. enterica serovar Typhimurium 14028S
KEGG pathway seo00592
Class: Metabolism > Lipid metabolism
